Streptomycin biosynthesis in Tetragenococcus halophilus NBRC 12172
Subsystem of KBase model GCF_000283615.1, a genome-scale metabolic model of Tetragenococcus halophilus NBRC 12172. It holds 3 reactions and 3 genes.
The model file names no subsystems; reactions are grouped by the subsystem or pathway that their identifiers have in BiGG, VMH, KEGG or MetaCyc, so a group may be only a fragment of its pathway.

1. 1D-myo-Inositol 3-phosphate phosphohydrolase (rxn00883_c0), EC 3.1.3.25
   H2O + Inositol 3-phosphate -> Phosphate + L-Inositol  (cytosol)
   Genes: TEH_RS07400
   KEGG R01187

2. myo-Inositol:NAD+ 2-oxidoreductase (rxn00879_c0), EC 1.1.1.18
   NAD + L-Inositol <-> NADH + H+ + 2-Inosose  (cytosol)
   Genes: TEH_RS05945
   KEGG R01183

3. ATP:D-glucose 6-phosphotransferase (rxn00216_c0), EC 2.7.1.1, 2.7.1.2
   ATP + D-Glucose <-> ADP + H+ + D-glucose-6-phosphate  (cytosol)
   Genes: TEH_RS09670
   KEGG R00299